Tryptophan metabolism in Bacteroides vulgatus CL09T03C04
Subsystem of AGORA2 Bacteroides vulgatus CL09T03C04, a genome-scale metabolic model of Bacteroides vulgatus CL09T03C04, version 2.01. It holds 13 reactions and 12 genes.

1. 3-Hydroxykynurenamine Decarboxy-Lyase, EC 1.1.1.59
   3-hydroxy-L-kynurenine + H+ -> 3-Hydroxykynurenamine + CO2  (cytosol)
   Genes: WP_005848642.1

2. anthranilate synthase, EC 4.1.3.27
   chorismate + L-glutamine -> anthranilate + L-glutamate + H+ + Pyruvate  (cytosol)
   Genes: HMPREF1058_RS07175 and HMPREF1058_RS07180
   MetaNetX MNXR32743

3. anthranilate phosphoribosyltransferase, EC 2.4.2.18
   anthranilate + 5-Phospho-alpha-D-ribose 1-diphosphate -> Diphosphate + N-(5-Phospho-D-ribosyl)anthranilate  (cytosol)
   Genes: HMPREF1058_RS07185 or WP_005851348.1
   MetaNetX MNXR68365

4. phosphoribosylanthranilate isomerase, EC 5.3.1.24
   N-(5-Phospho-D-ribosyl)anthranilate <-> 1-(2-Carboxyphenylamino)-1-deoxy-D-ribulose 5-phosphate  (cytosol)
   Genes: HMPREF1058_RS07195
   MetaNetX MNXR4422

5. indole-3-glycerol-phosphate synthase, EC 4.1.1.48
   1-(2-Carboxyphenylamino)-1-deoxy-D-ribulose 5-phosphate + H+ -> C-(3-Indolyl)-glycerol 3-phosphate + CO2 + H2O  (cytosol)
   Genes: HMPREF1058_RS07190
   MetaNetX MNXR3091

6. tryptophan synthase (indoleglycerol phosphate), EC 4.2.1.20
   C-(3-Indolyl)-glycerol 3-phosphate + L-serine -> Glyceraldehyde 3-phosphate + H2O + L-tryptophan  (cytosol)
   Genes: HMPREF1058_RS07200 and HMPREF1058_RS07170
   MetaNetX MNXR7565

7. (1S,2R)-1-C-(indol-3-yl)glycerol 3-phosphate, EC 4.2.1.20
   C-(3-Indolyl)-glycerol 3-phosphate <-> Glyceraldehyde 3-phosphate + Indole  (cytosol)
   Genes: HMPREF1058_RS07200 and HMPREF1058_RS07170
   MetaNetX MNXR9546

8. tryptophan synthase (indole), EC 4.2.1.122, 4.2.1.20
   Indole + L-serine -> H2O + L-tryptophan  (cytosol)
   Genes: HMPREF1058_RS07200 and HMPREF1058_RS07170

9. anthranilate synthase 2, EC 4.1.3.27
   chorismate + Ammonium -> anthranilate + H2O + H+ + Pyruvate  (cytosol)
   Genes: HMPREF1058_RS07175 and HMPREF1058_RS07180
   MetaNetX MNXR81688

10. 5-(2-Formylethyl)-4,6-dihydroxypicolinate: NADP+ Oxidoreductase
   5-(beta-Formylethyl)-4,6-dihydroxypicolinate + H2O + NADP+ <-> 5-(beta-Carboxyethyl)-4,6-dihydroxypicolinate + 2 H+ + NADPH  (cytosol)
   Genes: HMPREF1058_RS00210 or WP_005853694.1

11. 5-(2-Formylethyl)-4,6-dihydroxypicolinate: NAD+ Oxidoreductase
   5-(beta-Formylethyl)-4,6-dihydroxypicolinate + H2O + NAD+ <-> 5-(beta-Carboxyethyl)-4,6-dihydroxypicolinate + 2 H+ + NADH  (cytosol)
   Genes: HMPREF1058_RS00210 or WP_005853694.1

12. 3-Hydroxyanthranilate carboxylyase
   3-hydroxyanthranilate <-> 2-Aminophenol + CO2  (cytosol)
   Genes: WP_005848642.1

13. Picolinic Acid Decarboxylase, EC 4.1.1.45
   cis,cis-2-amino-3-(3-oxoprop-1-enyl)but-2-enedioate + H+ -> 2-aminomuconate 6-semialdehyde(1-) + CO2  (cytosol)
   Genes: WP_005850406.1
   Rhea 16560; KEGG R04323; MetaNetX MNXR102410

Genes: WP_005848642.1, HMPREF1058_RS07185, WP_005851348.1, HMPREF1058_RS07175, HMPREF1058_RS07180, HMPREF1058_RS00210, WP_005853694.1, HMPREF1058_RS07190, WP_005850406.1, HMPREF1058_RS07195, HMPREF1058_RS07200, HMPREF1058_RS07170